# Cardiolipin Biosynthesis CL(20:5(5Z,8Z,11Z,14Z,17Z)/20:5(5Z,8Z,11Z,14Z,17Z)/16:1(9Z)/20:5(5Z,8Z,11Z,14Z,17Z)) (SMP0252106)

Organism: Homo sapiens
Category: Metabolite Pathway / Metabolic

## Description
Cardiolipin (CL) is an important component of the inner mitochondrial membrane where it constitutes about 20% of the total lipid composition. It is essential for the optimal function of numerous enzymes that are involved in mitochondrial energy metabolism (Wikipedia). Cardiolipin biosynthesis occurs mainly in the mitochondria, but there also exists an alternative synthesis route for CDP-diacylglycerol that takes place in the endoplasmic reticulum. This second route may supplement this pathway. All membrane-localized enzymes are coloured dark green in the image. First, dihydroxyacetone phosphate (or glycerone phosphate) from glycolysis is used by the cytosolic enzyme glycerol-3-phosphate dehydrogenase [NAD(+)] to synthesize sn-glycerol 3-phosphate. Second, the mitochondrial outer membrane enzyme glycerol-3-phosphate acyltransferase esterifies an acyl-group to the sn-1 position of sn-glycerol 3-phosphate to form 1-acyl-sn-glycerol 3-phosphate (lysophosphatidic acid or LPA). Third, the enzyme 1-acyl-sn-glycerol-3-phosphate acyltransferase converts LPA into phosphatidic acid (PA or 1,2-diacyl-sn-glycerol 3-phosphate) by esterifying an acyl-group to the sn-2 position of the glycerol backbone. PA is then transferred to the inner mitochondrial membrane to continue cardiolipin synthesis. Fourth, magnesium-dependent phosphatidate cytidylyltransferase catalyzes the conversion of PA into CDP-diacylglycerol. Fifth, CDP-diacylglycerol--glycerol-3-phosphate 3-phosphatidyltransferase synthesizes phosphatidylglycerophosphate (PGP). Sixth, phosphatidylglycerophosphatase and protein-tyrosine phosphatase dephosphorylates PGP to form phosphatidylglycerol (PG). Last, cardiolipin synthase catalyzes the synthesis of cardiolipin by transferring a phosphatidyl group from a second CDP-diacylglycerol to PG. It requires a divalent metal cation cofactor.

## Proteins
Glycerol-3-phosphate dehydrogenase [NAD(+)], cytoplasmic (GPD1, P21695); 1-Acyl-sn-glycerol-3-phosphate acyltransferase epsilon (AGPAT5, Q9NUQ2); Phosphatidate cytidylyltransferase 2 (CDS2, O95674); CDP-diacylglycerol--glycerol-3-phosphate 3-phosphatidyltransferase, mitochondrial (PGS1, Q32NB8); Phosphatidylglycerophosphatase and protein-tyrosine phosphatase 1 (PTPMT1, Q8WUK0); Cardiolipin synthase (CRLS1, Q9UJA2); Glycerol-3-phosphate acyltransferase

## Genes in the diagram
GPAM

## Metabolites
CDP-DG(16:1(9Z)/20:5(5Z,8Z,11Z,14Z,17Z)); CDP-DG(20:5(5Z,8Z,11Z,14Z,17Z)/20:5(5Z,8Z,11Z,14Z,17Z)); Coenzyme A; Cytidine monophosphate; Cytidine triphosphate; Dihydroxyacetone phosphate; Eicosapentaenoyl-CoA; Glycerol 3-phosphate; Hydrogen Ion; LysoPA(20:5(5Z,8Z,11Z,14Z,17Z)/0:0); NAD; NADH; PA(20:5(5Z,8Z,11Z,14Z,17Z)/20:5(5Z,8Z,11Z,14Z,17Z)); PG(16:0/16:0); PGP(20:5(5Z,8Z,11Z,14Z,17Z)/20:5(5Z,8Z,11Z,14Z,17Z)); Phosphate; Pyrophosphate; Water

## Reactions among these elements
1. Dihydroxyacetone phosphate + NADH => Glycerol 3-phosphate + NAD; catalysed by Glycerol-3-phosphate dehydrogenase [NAD(+)], cytoplasmic (GPD1)
2. CDP-DG(20:5(5Z,8Z,11Z,14Z,17Z)/20:5(5Z,8Z,11Z,14Z,17Z)) + Glycerol 3-phosphate => PGP(20:5(5Z,8Z,11Z,14Z,17Z)/20:5(5Z,8Z,11Z,14Z,17Z)) + Cytidine monophosphate; catalysed by CDP-diacylglycerol--glycerol-3-phosphate 3-phosphatidyltransferase, mitochondrial
3. Eicosapentaenoyl-CoA + Glycerol 3-phosphate => Coenzyme A + LysoPA(20:5(5Z,8Z,11Z,14Z,17Z)/0:0); catalysed by Glycerol-3-phosphate acyltransferase (GPAM)
4. LysoPA(20:5(5Z,8Z,11Z,14Z,17Z)/0:0) + Eicosapentaenoyl-CoA => Coenzyme A + PA(20:5(5Z,8Z,11Z,14Z,17Z)/20:5(5Z,8Z,11Z,14Z,17Z)); catalysed by 1-Acyl-sn-glycerol-3-phosphate acyltransferase epsilon

## References
PMID 16678169, PMID 21173190, PMID 22409430, PMID 18238778, PMID 16460752, PMID 24549054, PMID 7772607, PMID 14702039, PMID 17974005